Reactions with no subsystem in an organism or community that the file does not name
Subsystem of AAA044N04Balanced (celawson87/reverseEcology), a genome-scale metabolic model of an organism or community that the file does not name. It holds 6 reactions and 9 genes.

reaction | equation | compartment | EC | gene rule | PMID
rxn05175: Spermidine-ABC transport | ATP [cytoplasm] + H2O [cytoplasm] + Spermidine [extracellular] => ADP [cytoplasm] + H+ [cytoplasm] + Phosphate [cytoplasm] + Spermidine [cytoplasm] | several | 3.6.3.31 | kb|g.236173.CDS.280 and kb|g.236173.CDS.579 and kb|g.236173.CDS.281 and kb|g.236173.CDS.582 and kb|g.236173.CDS.581 and kb|g.236173.CDS.580 and kb|g.236173.CDS.282 | -
rxn05516: cadmium transport out via ABC system | ATP [cytoplasm] + H2O [cytoplasm] + Cd2+ [cytoplasm] => ADP [cytoplasm] + H+ [cytoplasm] + Phosphate [cytoplasm] + Cd2+ [extracellular] | several | 3.6.3.3, 3.6.3.46, 3.A.3.-.- | kb|g.236173.CDS.48 | -
rxn05527: cytosine transport in via proton symport | H+ [extracellular] + Cytosine [extracellular] <=> H+ [cytoplasm] + Cytosine [cytoplasm] | several | - | kb|g.236173.CDS.393 | -
rxn10343: Mercury (Hg+2) ABC transporter | ATP [cytoplasm] + H2O [cytoplasm] + Hg2+ [cytoplasm] => ADP [cytoplasm] + H+ [cytoplasm] + Phosphate [cytoplasm] + Hg2+ [extracellular] | several | - | kb|g.236173.CDS.48 | -
rxn10344: Lead (Pb+2) ABC transporter | ATP [cytoplasm] + H2O [cytoplasm] + Pb [cytoplasm] => ADP [cytoplasm] + H+ [cytoplasm] + Phosphate [cytoplasm] + Pb [extracellular] | several | - | kb|g.236173.CDS.48 | -
rxn05163: Putrescine-ABC transport | ATP [cytoplasm] + H2O [cytoplasm] + Putrescine [extracellular] => ADP [cytoplasm] + H+ [cytoplasm] + Phosphate [cytoplasm] + Putrescine [cytoplasm] | several | 3.6.3.31 | kb|g.236173.CDS.280 and kb|g.236173.CDS.579 and kb|g.236173.CDS.281 and kb|g.236173.CDS.582 and kb|g.236173.CDS.581 and kb|g.236173.CDS.580 and kb|g.236173.CDS.282 | -

Genes: kb|g.236173.CDS.280, kb|g.236173.CDS.579, kb|g.236173.CDS.281, kb|g.236173.CDS.582, kb|g.236173.CDS.581, kb|g.236173.CDS.580, kb|g.236173.CDS.282, kb|g.236173.CDS.48, kb|g.236173.CDS.393